One subsystem of 2015_07_28_model (marichards/methanococcus), a genome-scale metabolic model of an organism or community that the file does not name: 12 reactions and 9 genes.

- 2-Phospho-D-glycerate <=> H2O + Phosphoenolpyruvate in the cytosol. 2-Phospho-D-glycerate hydro-lyase (EC 4.2.1.11), encoded by mmp0396.
- ATP + Pyruvate <=> ADP + Phosphoenolpyruvate in the cytosol. ATP:pyruvate O2-phosphotransferase (EC 2.7.1.40), encoded by mmp1605.
- D-glucose-6-phosphate <=> D-fructose-6-phosphate in the cytosol. D-Glucose-6-phosphate ketol-isomerase (EC 5.3.1.9), encoded by mmp1295.
- beta-D-Glucose_6-phosphate <=> D-fructose-6-phosphate in the cytosol. beta-D-Glucose 6-phosphate ketol-isomerase (EC 5.3.1.9), encoded by mmp1295.
- H2O + D-fructose-1_6-bisphosphate <=> H + Phosphate + D-fructose-6-phosphate in the cytosol. D-Fructose-1,6-bisphosphate 1-phosphohydrolase (EC 3.1.3.11), encoded by mmp0317.
- D-fructose-1_6-bisphosphate <=> Glycerone-phosphate + Glyceraldehyde3-phosphate in the cytosol. D-Fructose-1,6-bisphosphate D-glyceraldehyde-3-phosphate-lyase (EC 4.1.2.13), encoded by mmp0293.
- H2O + Glyceraldehyde3-phosphate + Oxidizedferredoxin => 3 H + 3-Phosphoglycerate + Reducedferredoxin in the cytosol. D-glyceraldehyde-3-phosphate:ferredoxin oxidoreductase (EC 1.2.7.6), encoded by mmp0945.
- H + ATP + 3-Phosphoglycerate <=> ADP + 1_3-Bisphospho-D-glycerate in the cytosol. ATP:3-phospho-D-glycerate 1-phosphotransferase (EC 2.7.2.3), encoded by mmp1532.
- NADPH + 1_3-Bisphospho-D-glycerate => NADP + Phosphate + Glyceraldehyde3-phosphate in the cytosol. D-Glyceraldehyde-3-phosphate:NADP+ oxidoreductase(phosphorylating) (EC 1.2.1.12, 1.2.1.13, 1.2.1.59), encoded by mmp0325.
- NADP + Phosphate + Glyceraldehyde3-phosphate <=> NADPH + 1_3-Bisphospho-D-glycerate in the cytosol. D-Glyceraldehyde-3-phosphate:NAD+ oxidoreductase(phosphorylating) (EC 1.2.1.12, 1.2.1.13, 1.2.1.59), encoded by mmp0325.
- H2O + ATP + Pyruvate => H + Phosphate + Phosphoenolpyruvate + AMP in the cytosol. ATP:pyruvate,water phosphotransferase (EC 2.7.9.2), encoded by mmp1094.
- D-glucose-6-phosphate <=> beta-D-Glucose_6-phosphate in the cytosol. alpha-D-Glucose 6-phosphate ketol-isomerase (EC 5.1.3.15, 5.3.1.9), encoded by mmp1295.

Subsystem: Glycolysis and Gluconeogenesis